Pathway: Microbial metabolism in diverse environments - Microterricola viridarii (part 2 of 2)
KEGG pathway mvd01120
Organism: Microterricola viridarii (Prokaryotes > Bacteria > Actinomycetota > Microterricola)
Genes are placed on KEGG's reference pathway by orthology. The organism may not use every step.

## Further reactions
  Glycolate <=> Glyoxylate. Glycolate + Acceptor <=> Glyoxylate + Reduced acceptor (R00476, EC 1.1.99.14). Catalysed by glycolate dehydrogenase FAD-linked subunit: AWU67_13140.
  Pyruvate <=> Phosphoenolpyruvate. ATP + Pyruvate <=> ADP + Phosphoenolpyruvate (R00200, EC 2.7.1.40). Catalysed by pyruvate kinase: AWU67_05380.
  Phosphoenolpyruvate <=> Enolpyruvoyl-2-diphospho-5'-guanosine. Phosphoenolpyruvate + GTP <=> Enolpyruvoyl-2-diphospho-5'-guanosine + Diphosphate (R12646, EC 2.7.7.105). Catalysed by 2-phospho-L-lactate/phosphoenolpyruvate guanylyltransferase: AWU67_15855.
  Pyruvate <=> Acetyl-CoA. Pyruvate + CoA + NAD+ <=> Acetyl-CoA + CO2 + NADH + H+ (R00209, EC 1.2.1.104). Catalysed by pyruvate dehydrogenase E1 component: AWU67_06610, AWU67_11760; dihydrolipoyl dehydrogenase: AWU67_06455; pyruvate dehydrogenase E2 component (dihydrolipoyllysine-residue acetyltransferase): AWU67_06460.
  Pyruvate + Succinate semialdehyde <=> 2,4-Dihydroxyhept-2-enedioate. Succinate semialdehyde + Pyruvate <=> 2,4-Dihydroxyhept-2-enedioate (R01647, EC 4.1.2.52). Catalysed by 4-hydroxy-2-oxoheptanedioate aldolase: AWU67_11400.
  Succinate semialdehyde <=> Succinate. Succinate semialdehyde + NAD+ + H2O <=> Succinate + NADH + H+ (R00713, EC 1.2.1.16). Catalysed by succinate-semialdehyde dehydrogenase / glutarate-semialdehyde dehydrogenase: gabD2, AWU67_08425, AWU67_11175, AWU67_12965, AWU67_13120.
  Succinate semialdehyde <=> Succinate. Succinate semialdehyde + NADP+ + H2O <=> Succinate + NADPH + H+ (R00714, EC 1.2.1.16, 1.2.1.79). Catalysed by succinate-semialdehyde dehydrogenase / glutarate-semialdehyde dehydrogenase: gabD2, AWU67_08425, AWU67_11175, AWU67_12965, AWU67_13120.
  (S)-3-Hydroxybutanoyl-CoA <=> Acetoacetyl-CoA. (S)-3-Hydroxybutanoyl-CoA + NADP+ <=> Acetoacetyl-CoA + NADPH + H+ (R01976, EC 1.1.1.157). Catalysed by 3-hydroxybutyryl-CoA dehydrogenase: AWU67_02610, AWU67_10185.
  Oxaloacetate <=> Phosphoenolpyruvate. GTP + Oxaloacetate <=> GDP + Phosphoenolpyruvate + CO2 (R00431, EC 4.1.1.32). Catalysed by phosphoenolpyruvate carboxykinase (GTP): AWU67_11140.
  Oxaloacetate <=> Phosphoenolpyruvate. ITP + Oxaloacetate <=> IDP + Phosphoenolpyruvate + CO2 (R00726, EC 4.1.1.32). Catalysed by phosphoenolpyruvate carboxykinase (GTP): AWU67_11140.
  L-Glutamate <=> L-Glutamine. 2 L-Glutamate + NADP+ <=> L-Glutamine + 2-Oxoglutarate + NADPH + H+ (R00114, EC 1.4.1.13). Catalysed by glutamate synthase (NADPH) large chain: AWU67_05370; glutamate synthase (NADPH) small chain: gltD.
  2-Oxoglutarate <=> Succinyl-CoA. 2-Oxoglutarate + CoA + NAD+ <=> Succinyl-CoA + CO2 + NADH + H+ (R08549, EC 1.2.1.105). Catalysed by dihydrolipoyl dehydrogenase: AWU67_06455; multifunctional 2-oxoglutarate metabolism enzyme: kgd (AWU67_02290).
  L-Glutamate <=> 4-Aminobutanoate. L-Glutamate <=> 4-Aminobutanoate + CO2 (R00261, EC 4.1.1.15). Catalysed by glutamate decarboxylase: AWU67_14005.
  4-Aminobutanoate <=> Succinate semialdehyde. 4-Aminobutanoate + 2-Oxoglutarate <=> Succinate semialdehyde + L-Glutamate (R01648, EC 2.6.1.19). Catalysed by 4-aminobutyrate aminotransferase / (S)-3-amino-2-methylpropionate transaminase / 5-aminovalerate transaminase: AWU67_13125.
  L-Glutamate <=> L-Glutamyl-tRNA(Glu). tRNA(Glu) + L-Glutamate + ATP <=> L-Glutamyl-tRNA(Glu) + Diphosphate + AMP (R05578, EC 6.1.1.17). Catalysed by glutamyl-tRNA synthetase: AWU67_03890.
  (S)-4-Amino-5-oxopentanoate <=> 5-Aminolevulinate. 5-Aminolevulinate <=> (S)-4-Amino-5-oxopentanoate (R02272, EC 5.4.3.8). Catalysed by glutamate-1-semialdehyde 2,1-aminomutase: AWU67_14945.
  5-Aminolevulinate <=> Porphobilinogen. 2 5-Aminolevulinate <=> Porphobilinogen + 2 H2O (R00036, EC 4.2.1.24). Catalysed by porphobilinogen synthase: AWU67_14940.
  Porphobilinogen <=> Hydroxymethylbilane. 4 Porphobilinogen + H2O <=> Hydroxymethylbilane + 4 Ammonia (R00084, EC 2.5.1.61). Catalysed by hydroxymethylbilane synthase: AWU67_14890.
  Hydroxymethylbilane <=> Uroporphyrinogen III. Hydroxymethylbilane <=> Uroporphyrinogen III + H2O (R03165, EC 4.2.1.75). Catalysed by uroporphyrinogen-III synthase: AWU67_14895.
  Isocitrate <=> Glyoxylate. Isocitrate <=> Succinate + Glyoxylate (R00479, EC 4.1.3.1). Catalysed by isocitrate/methylisocitrate lyase: AWU67_12785.
  3-Phospho-D-glycerate <=> 3-Phosphonooxypyruvate. 3-Phospho-D-glycerate + NAD+ <=> 3-Phosphonooxypyruvate + NADH + H+ (R01513, EC 1.1.1.95). Catalysed by D-3-phosphoglycerate dehydrogenase / 2-oxoglutarate reductase: AWU67_03575.
  D-Fructose 6-phosphate <=> D-Erythrose 4-phosphate. D-Fructose 6-phosphate + Orthophosphate <=> Acetyl phosphate + D-Erythrose 4-phosphate + H2O (R00761, EC 4.1.2.22). Catalysed by xylulose-5-phosphate/fructose-6-phosphate phosphoketolase: AWU67_03130.
  D-Fructose 6-phosphate <=> D-Fructose 1,6-bisphosphate. Diphosphate + D-Fructose 6-phosphate <=> Orthophosphate + D-Fructose 1,6-bisphosphate (R00764, EC 2.7.1.90). Catalysed by ATP-dependent phosphofructokinase / diphosphate-dependent phosphofructokinase: AWU67_03735.
  D-Ribose 5-phosphate <=> 5-Phospho-alpha-D-ribose 1-diphosphate. ATP + D-Ribose 5-phosphate <=> AMP + 5-Phospho-alpha-D-ribose 1-diphosphate (R01049, EC 2.7.6.1). Catalysed by ribose-phosphate pyrophosphokinase: AWU67_09860.
  L-Serine <=> O-Acetyl-L-serine. L-Serine + Acetyl-CoA <=> O-Acetyl-L-serine + CoA (R00586, EC 2.3.1.30). Catalysed by serine O-acetyltransferase: AWU67_02710.
  Hydrogen sulfide + O-Acetyl-L-serine <=> Acetate + L-Cysteine. O-Acetyl-L-serine + Hydrogen sulfide <=> L-Cysteine + Acetate (R00897, EC 2.5.1.47). Catalysed by cysteine synthase: AWU67_02715.
  L-Serine <=> 5,10-Methylenetetrahydromethanopterin. L-Serine + 5,6,7,8-Tetrahydromethanopterin <=> 5,10-Methylenetetrahydromethanopterin + Glycine + H2O (R09099, EC 2.1.2.1). Catalysed by glycine hydroxymethyltransferase: AWU67_01585.
  2-Phospho-D-glycerate <=> 3-Phospho-D-glycerate (R01518, EC 5.4.2.11). Catalysed by 2,3-bisphosphoglycerate-dependent phosphoglycerate mutase: AWU67_11010.
  alpha-D-Glucose 6-phosphate <=> beta-D-Fructose 6-phosphate (R02740, EC 5.3.1.9). Catalysed by glucose-6-phosphate isomerase: AWU67_05530.
  Phenol <=> Catechol. Phenol + Oxygen + NADPH + H+ <=> Catechol + NADP+ + H2O (R00815, EC 1.14.13.7). Catalysed by phenol 2-monooxygenase (NADPH): AWU67_07895, AWU67_12480.
  4-Hydroxybenzoate <=> 3,4-Dihydroxybenzoate. 4-Hydroxybenzoate + Oxygen + NADPH + H+ <=> 3,4-Dihydroxybenzoate + NADP+ + H2O (R01298, EC 1.14.13.2). Catalysed by p-hydroxybenzoate 3-monooxygenase: AWU67_12300.
  2,3-Dihydroxytoluene <=> 2-Hydroxy-6-keto-2,4-heptadienoate. 2,3-Dihydroxytoluene + Oxygen <=> 2-Hydroxy-6-keto-2,4-heptadienoate (R04089, EC 1.13.11.2). Catalysed by catechol 2,3-dioxygenase: AWU67_04145, AWU67_16420.
  3-Cresol <=> 2,3-Dihydroxytoluene. 3-Cresol + Oxygen + NADPH + H+ <=> 2,3-Dihydroxytoluene + NADP+ + H2O (R03566, EC 1.14.13.7). Catalysed by phenol 2-monooxygenase (NADPH): AWU67_07895, AWU67_12480.
  D-Gluconic acid <=> 6-Phospho-D-gluconate. ATP + D-Gluconic acid <=> ADP + 6-Phospho-D-gluconate (R01737, EC 2.7.1.12). Catalysed by gluconokinase: AWU67_09800, AWU67_15550.
  L-Aspartate 4-semialdehyde <=> (2S,4S)-4-Hydroxy-2,3,4,5-tetrahydrodipicolinate. L-Aspartate 4-semialdehyde + Pyruvate <=> (2S,4S)-4-Hydroxy-2,3,4,5-tetrahydrodipicolinate + H2O (R10147, EC 4.3.3.7). Catalysed by 4-hydroxy-tetrahydrodipicolinate synthase: AWU67_08890.
  2-Oxohept-3-enedioate <=> 2,4-Dihydroxyhept-2-enedioate. 2-Oxohept-3-enedioate + H2O <=> 2,4-Dihydroxyhept-2-enedioate (R04132, EC 4.2.1.-). Catalysed by 2-oxo-hept-3-ene-1,7-dioate hydratase: AWU67_11395.
  3-Oxopimeloyl-CoA <=> Glutaryl-CoA. 3-Oxopimeloyl-CoA + CoA <=> Glutaryl-CoA + Acetyl-CoA (R05586, EC 2.3.1.16). Catalysed by acetyl-CoA acyltransferase: AWU67_04970.
  Urea <=> HCO3- + Ammonia. Urea + 2 H2O <=> HCO3- + 2 Ammonia (R13420, EC 3.5.1.5). Catalysed by urease subunit alpha: ureC (AWU67_08535); urease subunit beta: AWU67_08540; urease subunit gamma: AWU67_08550.
  Ammonia <=> L-Glutamine. ATP + L-Glutamate + Ammonia <=> ADP + Orthophosphate + L-Glutamine (R00253, EC 6.3.1.2). Catalysed by glutamine synthetase: AWU67_03785, AWU67_06480, AWU67_06490, AWU67_15580.
  Acrylic acid <=> Acrylamide. Acrylic acid + Ammonia <=> Acrylamide + H2O (R05551, EC 3.5.1.4). Catalysed by amidase: AWU67_02440, AWU67_14385.
  3-Oxoadipate <=> 3-Oxoadipyl-CoA. Succinyl-CoA + 3-Oxoadipate <=> Succinate + 3-Oxoadipyl-CoA (R02990, EC 2.8.3.6). Catalysed by 3-oxoadipate CoA-transferase, alpha subunit: AWU67_15770; 3-oxoadipate CoA-transferase, beta subunit: AWU67_15775.
  Thiosulfate <=> Sulfite. Thiosulfate + Cyanide ion <=> Sulfite + Thiocyanate (R01931, EC 2.8.1.1). Catalysed by thiosulfate/3-mercaptopyruvate sulfurtransferase: AWU67_04995, AWU67_07815, AWU67_12945.
  D-Glucose 1-phosphate <=> UDP-glucose. UTP + D-Glucose 1-phosphate <=> Diphosphate + UDP-glucose (R00289, EC 2.7.7.9). Catalysed by UTP--glucose-1-phosphate uridylyltransferase: AWU67_10660.
  UDP-glucose <=> UDP-glucuronate. UDP-glucose + H2O + 2 NAD+ <=> UDP-glucuronate + 2 NADH + 2 H+ (R00286, EC 1.1.1.22). Catalysed by UDPglucose 6-dehydrogenase: AWU67_12725.
  O-Phospho-L-serine <=> L-Serine. O-Phospho-L-serine + H2O <=> L-Serine + Orthophosphate (R00582, EC 3.1.3.3). Catalysed by phosphoserine phosphatase: AWU67_05915.
  Ethanol <=> Acetaldehyde. Ethanol + NAD+ <=> Acetaldehyde + NADH + H+ (R00754, EC 1.1.1.1). Catalysed by alcohol dehydrogenase, propanol-preferring: AWU67_06670.
  D-Fructose 1-phosphate <=> Glycerone phosphate. D-Fructose 1-phosphate <=> Glycerone phosphate + D-Glyceraldehyde (R02568, EC 4.1.2.13). Catalysed by fructose-bisphosphate aldolase, class II: AWU67_01540, AWU67_09475.
  alpha-D-Glucose <=> beta-D-Glucose (R01602, EC 5.1.3.3). Catalysed by aldose 1-epimerase: AWU67_11120.
  beta-D-Glucose <=> beta-D-Glucose 6-phosphate. ATP + beta-D-Glucose <=> ADP + beta-D-Glucose 6-phosphate (R01600, EC 2.7.1.2). Catalysed by glucokinase: AWU67_03675; glucokinase: AWU67_01505, AWU67_01550, AWU67_02965, AWU67_07455.
  beta-D-Glucose <=> beta-D-Glucose 6-phosphate. Polyphosphate + beta-D-Glucose <=> Polyphosphate + beta-D-Glucose 6-phosphate (R02187, EC 2.7.1.63). Catalysed by polyphosphate glucokinase: AWU67_06510.
  alpha-D-Glucose <=> alpha-D-Glucose 6-phosphate. ATP + alpha-D-Glucose <=> ADP + alpha-D-Glucose 6-phosphate (R01786, EC 2.7.1.2). Catalysed by glucokinase: AWU67_03675; glucokinase: AWU67_01505, AWU67_01550, AWU67_02965, AWU67_07455.
  alpha-D-Glucose <=> alpha-D-Glucose 6-phosphate. Polyphosphate + alpha-D-Glucose <=> Polyphosphate + alpha-D-Glucose 6-phosphate (R02189, EC 2.7.1.63). Catalysed by polyphosphate glucokinase: AWU67_06510.
  D-Glucose 1-phosphate <=> alpha-D-Glucose 6-phosphate (R00959, EC 5.4.2.2). Catalysed by phosphoglucomutase: AWU67_13750.
  Butanal <=> Butanoyl-CoA. Butanal + CoA + NAD+ <=> Butanoyl-CoA + NADH + H+ (R01172, EC 1.2.1.10). Catalysed by acetaldehyde dehydrogenase: AWU67_16680.
  Benzoyl phosphate <=> Benzoate. Benzoyl phosphate + H2O <=> Benzoate + Orthophosphate (R01421, EC 3.6.1.7). Catalysed by acylphosphatase: AWU67_10025.
  D-Glucuronate <=> D-Fructuronate (R01482, EC 5.3.1.12). Catalysed by glucuronate isomerase: AWU67_15530.
  L-Homoserine <=> O-Phospho-L-homoserine. ATP + L-Homoserine <=> ADP + O-Phospho-L-homoserine (R01771, EC 2.7.1.39). Catalysed by homoserine kinase: AWU67_02690.
  O-Phospho-L-homoserine <=> L-Threonine. O-Phospho-L-homoserine + H2O <=> L-Threonine + Orthophosphate (R01466, EC 4.2.3.1). Catalysed by threonine synthase: AWU67_02685.
  L-Threonine <=> Glycine. L-Threonine <=> Glycine + Acetaldehyde (R00751, EC 4.1.2.48). Catalysed by threonine aldolase: AWU67_15650.
  L-Homoserine <=> L-Aspartate 4-semialdehyde. L-Homoserine + NAD+ <=> L-Aspartate 4-semialdehyde + NADH + H+ (R01773, EC 1.1.1.3). Catalysed by homoserine dehydrogenase: AWU67_02680.
  L-Homoserine <=> L-Aspartate 4-semialdehyde. L-Homoserine + NADP+ <=> L-Aspartate 4-semialdehyde + NADPH + H+ (R01775, EC 1.1.1.3). Catalysed by homoserine dehydrogenase: AWU67_02680.
  L-Homoserine <=> O-Succinyl-L-homoserine. Succinyl-CoA + L-Homoserine <=> CoA + O-Succinyl-L-homoserine (R01777, EC 2.3.1.46). Catalysed by homoserine O-acetyltransferase/O-succinyltransferase: AWU67_02365.
  L-Rhamnose <=> L-Rhamnulose (R02437, EC 5.3.1.14). Catalysed by L-rhamnose isomerase / sugar isomerase: AWU67_13865.
  L-Rhamnulose <=> L-Rhamnulose 1-phosphate. ATP + L-Rhamnulose <=> ADP + L-Rhamnulose 1-phosphate (R03014, EC 2.7.1.5). Catalysed by rhamnulokinase: AWU67_13875.
  (S)-Lactate <=> Pyruvate. (S)-Lactate + NAD+ <=> Pyruvate + NADH + H+ (R00703, EC 1.1.1.27). Catalysed by L-lactate dehydrogenase: AWU67_16565.
  D-Mannonate <=> D-Fructuronate. D-Mannonate + NAD+ <=> D-Fructuronate + NADH + H+ (R02454, EC 1.1.1.57). Catalysed by fructuronate reductase: AWU67_15535.
  LL-2,6-Diaminoheptanedioate <=> meso-2,6-Diaminoheptanedioate (R02735, EC 5.1.1.7). Catalysed by diaminopimelate epimerase: AWU67_08815.
  meso-2,6-Diaminoheptanedioate <=> L-Lysine. meso-2,6-Diaminoheptanedioate <=> L-Lysine + CO2 (R00451, EC 4.1.1.20). Catalysed by diaminopimelate decarboxylase: AWU67_02675.
  2-Carboxy-2,5-dihydro-5-oxofuran-2-acetate <=> 3-Carboxy-cis,cis-muconate (R03307, EC 5.5.1.2). Catalysed by 3-carboxy-cis,cis-muconate cycloisomerase: AWU67_03390.
  2-Carboxy-2,5-dihydro-5-oxofuran-2-acetate <=> 2-Oxo-2,3-dihydrofuran-5-acetate. 2-Carboxy-2,5-dihydro-5-oxofuran-2-acetate <=> 2-Oxo-2,3-dihydrofuran-5-acetate + CO2 (R03470, EC 4.1.1.44). Catalysed by 4-carboxymuconolactone decarboxylase: AWU67_03400, AWU67_07865.
  D-Allose 6-phosphate <=> D-Allulose 6-phosphate (R09030, EC 5.3.1.6). Catalysed by ribose 5-phosphate isomerase B: AWU67_04770.
  7-Methyl-3-oxo-6-octenoyl-CoA <=> 5-Methylhex-4-enoyl-CoA + Acetyl-CoA. 7-Methyl-3-oxo-6-octenoyl-CoA + CoA <=> 5-Methylhex-4-enoyl-CoA + Acetyl-CoA (R08091, EC 2.3.1.16). Catalysed by acetyl-CoA acyltransferase: AWU67_04970.
  (2E)-5-Methylhexa-2,4-dienoyl-CoA <=> 3-Hydroxy-5-methylhex-4-enoyl-CoA. (2E)-5-Methylhexa-2,4-dienoyl-CoA + H2O <=> 3-Hydroxy-5-methylhex-4-enoyl-CoA (R08093, EC 4.2.1.17). Catalysed by enoyl-CoA hydratase: AWU67_13695.
  5-Methyl-3-oxo-4-hexenoyl-CoA <=> 3-Methylcrotonyl-CoA. 5-Methyl-3-oxo-4-hexenoyl-CoA + CoA <=> 3-Methylcrotonyl-CoA + Acetyl-CoA (R08095, EC 2.3.1.16). Catalysed by acetyl-CoA acyltransferase: AWU67_04970.
  O-Phospho-L-serine <=> 3-Phosphonooxypyruvate. O-Phospho-L-serine + 2-Oxoglutarate <=> 3-Phosphonooxypyruvate + L-Glutamate (R04173, EC 2.6.1.52). Catalysed by phosphoserine aminotransferase: AWU67_10835.
  2,3,4,5-Tetrahydrodipicolinate <=> (2S,4S)-4-Hydroxy-2,3,4,5-tetrahydrodipicolinate. 2,3,4,5-Tetrahydrodipicolinate + NAD+ + H2O <=> (2S,4S)-4-Hydroxy-2,3,4,5-tetrahydrodipicolinate + NADH + H+ (R04198, EC 1.17.1.8). Catalysed by 4-hydroxy-tetrahydrodipicolinate reductase: AWU67_08935.
  2,3,4,5-Tetrahydrodipicolinate <=> (2S,4S)-4-Hydroxy-2,3,4,5-tetrahydrodipicolinate. 2,3,4,5-Tetrahydrodipicolinate + NADP+ + H2O <=> (2S,4S)-4-Hydroxy-2,3,4,5-tetrahydrodipicolinate + NADPH + H+ (R04199, EC 1.17.1.8). Catalysed by 4-hydroxy-tetrahydrodipicolinate reductase: AWU67_08935.
  2,3,4,5-Tetrahydrodipicolinate <=> N-Succinyl-2-L-amino-6-oxoheptanedioate. Succinyl-CoA + 2,3,4,5-Tetrahydrodipicolinate + H2O <=> CoA + N-Succinyl-2-L-amino-6-oxoheptanedioate (R04365, EC 2.3.1.117). Catalysed by 2,3,4,5-tetrahydropyridine-2,6-dicarboxylate N-succinyltransferase: AWU67_09180.
  N-Succinyl-LL-2,6-diaminoheptanedioate <=> N-Succinyl-2-L-amino-6-oxoheptanedioate. N-Succinyl-LL-2,6-diaminoheptanedioate + 2-Oxoglutarate <=> N-Succinyl-2-L-amino-6-oxoheptanedioate + L-Glutamate (R04475, EC 2.6.1.17). Catalysed by acetylornithine/N-succinyldiaminopimelate aminotransferase: AWU67_08695; N-succinyldiaminopimelate aminotransferase: AWU67_03155.
  3-Sulfocatechol <=> 2-Hydroxymuconate. 3-Sulfocatechol + Oxygen + H2O <=> 2-Hydroxymuconate + Sulfite (R07795, EC 1.13.11.2). Catalysed by catechol 2,3-dioxygenase: AWU67_04145, AWU67_16420.
  Chloroacetaldehyde <=> Chloroacetic acid. Chloroacetaldehyde + NAD+ + H2O <=> Chloroacetic acid + NADH + H+ (R05286, EC 1.2.1.3). Catalysed by aldehyde dehydrogenase (NAD+): AWU67_03690.
  trans-3-Chloro-2-propene-1-ol <=> trans-3-Chloroallyl aldehyde. trans-3-Chloro-2-propene-1-ol + NAD+ <=> trans-3-Chloroallyl aldehyde + NADH + H+ (R05233, EC 1.1.1.1). Catalysed by alcohol dehydrogenase, propanol-preferring: AWU67_06670.
  trans-3-Chloroallyl aldehyde <=> trans-3-Chloroacrylic acid. trans-3-Chloroallyl aldehyde + H2O <=> trans-3-Chloroacrylic acid + 2 H+ (R05237, EC 1.2.1.3). Catalysed by aldehyde dehydrogenase (NAD+): AWU67_03690.
  cis-3-Chloro-2-propene-1-ol <=> cis-3-Chloroallyl aldehyde. cis-3-Chloro-2-propene-1-ol + NAD+ <=> cis-3-Chloroallyl aldehyde + NADH + H+ (R05234, EC 1.1.1.1). Catalysed by alcohol dehydrogenase, propanol-preferring: AWU67_06670.
  cis-3-Chloroallyl aldehyde <=> cis-3-Chloroacrylic acid. cis-3-Chloroallyl aldehyde + H2O <=> cis-3-Chloroacrylic acid + 2 H+ (R05238, EC 1.2.1.3). Catalysed by aldehyde dehydrogenase (NAD+): AWU67_03690.
  2,4-Dichlorophenol <=> 3,5-Dichlorocatechol. 2,4-Dichlorophenol + Oxygen + NADPH + H+ <=> 3,5-Dichlorocatechol + NADP+ + H2O (R03997, EC 1.14.13.20). Catalysed by 2,4-dichlorophenol 6-monooxygenase: AWU67_12435, AWU67_12440.
  3-Vinylcatechol <=> 2-Hydroxy-6-oxoocta-2,4,7-trienoate. 3-Vinylcatechol + Oxygen <=> 2-Hydroxy-6-oxoocta-2,4,7-trienoate (R05404, EC 1.13.11.2). Catalysed by catechol 2,3-dioxygenase: AWU67_04145, AWU67_16420.
  Benzoylacetyl-CoA <=> Benzoyl-CoA. Benzoylacetyl-CoA + CoA <=> Benzoyl-CoA + Acetyl-CoA (R05506, EC 2.3.1.16). Catalysed by acetyl-CoA acyltransferase: AWU67_04970.
  Phenylpropanoate <=> cis-3-(Carboxy-ethyl)-3,5-cyclo-hexadiene-1,2-diol. Phenylpropanoate + Oxygen + NADH + H+ <=> cis-3-(Carboxy-ethyl)-3,5-cyclo-hexadiene-1,2-diol + NAD+ (R06782, EC 1.14.12.19). Catalysed by 3-phenylpropionate/trans-cinnamate dioxygenase ferredoxin reductase component: AWU67_10880, AWU67_11495; 3-phenylpropionate/trans-cinnamate dioxygenase ferredoxin component: AWU67_05565.
  4-Chlorophenol <=> 4-Chlorocatechol. 4-Chlorophenol + Oxygen + NADPH + H+ <=> 4-Chlorocatechol + NADP+ + H2O (R05441, EC 1.14.13.20). Catalysed by 2,4-dichlorophenol 6-monooxygenase: AWU67_12435, AWU67_12440.
  4-Chlorocatechol <=> 5-Chloro-2-hydroxymuconic semialdehyde. 4-Chlorocatechol + Oxygen <=> 5-Chloro-2-hydroxymuconic semialdehyde (R05406, EC 1.13.11.2). Catalysed by catechol 2,3-dioxygenase: AWU67_04145, AWU67_16420.
  D-Mannonate <=> 2-Dehydro-3-deoxy-D-gluconate. D-Mannonate <=> 2-Dehydro-3-deoxy-D-gluconate + H2O (R05606, EC 4.2.1.8). Catalysed by mannonate dehydratase: AWU67_15545.
  Trimethylamine N-oxide <=> Trimethylamine. Trimethylamine + NADPH + H+ + Oxygen <=> Trimethylamine N-oxide + NADP+ + H2O (R05623, EC 1.14.13.148). Catalysed by trimethylamine monooxygenase: AWU67_07760.
  1-Hydroxymethylnaphthalene <=> 1-Naphthaldehyde. 1-Hydroxymethylnaphthalene + NAD+ <=> 1-Naphthaldehyde + NADH + H+ (R06917, EC 1.1.1.1). Catalysed by alcohol dehydrogenase, propanol-preferring: AWU67_06670.
  (2-Naphthyl)methanol <=> 2-Naphthaldehyde. (2-Naphthyl)methanol + NAD+ <=> 2-Naphthaldehyde + NADH + H+ (R06927, EC 1.1.1.1). Catalysed by alcohol dehydrogenase, propanol-preferring: AWU67_06670.
  2-Phenylacetamide <=> Phenylacetic acid. 2-Phenylacetamide + H2O <=> Phenylacetic acid + Ammonia (R02540, EC 3.5.1.4). Catalysed by amidase: AWU67_02440, AWU67_14385.
  Benzamide <=> Benzoate. Benzamide + H2O <=> Benzoate + Ammonia (R05590, EC 3.5.1.4). Catalysed by amidase: AWU67_02440, AWU67_14385.
  L-Fucose <=> L-Fucono-1,5-lactone. L-Fucose + NAD+ <=> L-Fucono-1,5-lactone + NADH + H+ (R08926, EC 1.1.1.122). Catalysed by D-threo-aldose 1-dehydrogenase: AWU67_13950.
  L-Fucono-1,5-lactone <=> L-Fuconate. L-Fucono-1,5-lactone + H2O <=> L-Fuconate (R10689, EC 3.1.1.120). Catalysed by L-fucono-1,5-lactonase: AWU67_10145, AWU67_13945.
  L-Fuconate <=> 2-Dehydro-3-deoxy-L-fuconate. L-Fuconate <=> 2-Dehydro-3-deoxy-L-fuconate + H2O (R03688, EC 4.2.1.68). Catalysed by L-fuconate dehydratase: AWU67_03810.
  Methanesulfonic acid <=> Sulfite. Methanesulfonic acid + Reduced FMN + Oxygen <=> FMN + Sulfite + H2O + Formaldehyde (R10206, EC 1.14.14.34, 1.14.14.5). Catalysed by FMN reductase: AWU67_09020.
  2-Aminoethylphosphonate <=> Phosphonoacetaldehyde. 2-Aminoethylphosphonate + Oxygen + H2O <=> Phosphonoacetaldehyde + Ammonia + Hydrogen peroxide (R13389, EC 1.5.3.27). Catalysed by 2-(methylaminoethyl)phosphonate oxidase: AWU67_16385.
  3,24-Dioxocholest-4-en-26-oyl-CoA <=> 3-Oxochol-4-en-24-oyl-CoA. 3,24-Dioxocholest-4-en-26-oyl-CoA + CoA <=> 3-Oxochol-4-en-24-oyl-CoA + Propanoyl-CoA (R13467, EC 2.3.1.16). Catalysed by acetyl-CoA acyltransferase: AWU67_04970.
  3,22-Dioxochol-4-en-24-oyl-CoA <=> 3-Oxopregnene-20-carboxyl-CoA. 3,22-Dioxochol-4-en-24-oyl-CoA + CoA <=> 3-Oxopregnene-20-carboxyl-CoA + Acetyl-CoA (R13471, EC 2.3.1.16). Catalysed by acetyl-CoA acyltransferase: AWU67_04970.
  3-[(3aS,4S,5R,7aS)-5-Hydroxy-7a-methyl-1-oxooctahydro-1H-inden-4-yl]-3-oxopropanoyl-CoA <=> (3aS,4S,5R,7aS)-5-Hydroxy-7a-methyl-1-oxooctahydro-1H-indene-4-carboxyl-CoA + Acetyl-CoA. 3-[(3aS,4S,5R,7aS)-5-Hydroxy-7a-methyl-1-oxooctahydro-1H-inden-4-yl]-3-oxopropanoyl-CoA + CoA <=> (3aS,4S,5R,7aS)-5-Hydroxy-7a-methyl-1-oxooctahydro-1H-indene-4-carboxyl-CoA + Acetyl-CoA (R13479, EC 2.3.1.16). Catalysed by acetyl-CoA acyltransferase: AWU67_04970.
  9-Carboxy-6-methyl-3,7-dioxononanoyl-CoA <=> 7-Carboxy-4-methyl-5-oxoheptanoyl-CoA. 9-Carboxy-6-methyl-3,7-dioxononanoyl-CoA + CoA <=> 7-Carboxy-4-methyl-5-oxoheptanoyl-CoA + Acetyl-CoA (R13483, EC 2.3.1.16). Catalysed by acetyl-CoA acyltransferase: AWU67_04970.

## Other genes on the map
  AWU67_11500: hypothetical protein [K04755]

## Modules complete in this genome
  Pentose phosphate pathway (Pentose phosphate cycle) (M00004)
  Pentose phosphate pathway, oxidative phase, glucose-6P => ribulose-5P (M00006)
  Pentose phosphate pathway, non-oxidative phase, fructose-6P => ribose-5P (M00007)
  Phosphate acetyltransferase-acetate kinase pathway, acetyl-CoA => acetate (M00579)
